One subsystem of KBase model GCF_001275345.1, a genome-scale metabolic model of Kocuria palustris: 9 reactions and 8 genes.
The model file names no subsystems; reactions are grouped by the subsystem or pathway that their identifiers have in BiGG, VMH, KEGG or MetaCyc, so a group may be only a fragment of its pathway.

1. maltose glucohydrolase, EC 3.2.1.20
   H2O + Maltose -> 2 D-Glucose  (cytosol)
   Genes: KPaMU14_RS00265

2. Amylomaltase (maltotetraose), EC 2.4.1.25, 2.4.1.8, 3.2.1.20
   Maltose + Maltotetraose <-> D-Glucose + Maltopentaose  (cytosol)
   Genes: KPaMU14_RS10835

3. Amylomaltase (maltopentaose), EC 2.4.1.25, 2.4.1.8, 3.2.1.20
   Maltose + Maltopentaose <-> D-Glucose + Maltohexaose  (cytosol)
   Genes: KPaMU14_RS10835

4. Amylomaltase (maltotriose), EC 2.4.1.25, 2.4.1.8, 3.2.1.20
   Maltose + Amylotriose <-> D-Glucose + Maltotetraose  (cytosol)
   Genes: KPaMU14_RS10835

5. Maltose alpha-D-glucosylmutase, EC 5.4.99.16
   Maltose <-> TRHL  (cytosol)
   Genes: KPaMU14_RS02150

6. Trehalose-6-phosphate phosphohydrolase, EC 3.1.3.12
   H2O + Trehalose 6-phosphate -> Phosphate + TRHL  (cytosol)
   Genes: KPaMU14_RS02240

7. Sucrose 6-phosphate fructohydrolase, EC 3.2.1.26
   H2O + 6-Phosphosucrose <-> D-glucose-6-phosphate + D-Fructose  (cytosol)
   Genes: KPaMU14_RS01765

8. sucrose:phosphate alpha-D-glucosyltransferase, EC 2.4.1.7
   Phosphate + Sucrose <-> D-Fructose + Glucose-1-phosphate  (cytosol)
   Genes: KPaMU14_RS00335

9. ATP:alpha-D-glucose-1-phosphate adenylyltransferase, EC 2.7.7.27
   ATP + Glucose-1-phosphate <-> PPi + ADPglucose  (cytosol)
   Genes: KPaMU14_RS11620 and KPaMU14_RS06605

Genes: KPaMU14_RS00265, KPaMU14_RS10835, KPaMU14_RS02150, KPaMU14_RS11620, KPaMU14_RS06605, KPaMU14_RS02240, KPaMU14_RS01765, KPaMU14_RS00335

Subsystem: Starch and sucrose metabolism